Transport in Klebsiella pneumoniae strain iKP_SK1193
Subsystem of iYL1228 strain model iKP_SK1193, a genome-scale metabolic model of Klebsiella pneumoniae strain iKP_SK1193. It holds 19 reactions and 3 genes.

- Acetaldehyde [periplasm] ⇌ Acetaldehyde [cytosol]. Acetaldehyde reversible transport (periplasm), encoded by KPN_SPONT.
- 4-Amino-4-deoxy-L-arabinose modified core oligosaccharide lipid A [periplasm] → 4-Amino-4-deoxy-L-arabinose modified core oligosaccharide lipid A [extracellular space]. Arabinose modified core oligosaccharide lipid A transport via vector (periplasm to extracellular), no gene assigned.
- Acetate [periplasm] + H+ [periplasm] ⇌ Acetate [cytosol] + H+ [cytosol]. Acetate reversible transport via proton symport (periplasm), no gene assigned.
- Acetate [cytosol] + Citrate [extracellular space] → Acetate [extracellular space] + Citrate [cytosol]. Citrate transport via acetate antiport, encoded by KPSK_00517.
- R R 2 3 Butanediol C4H10O2 [cytosol] ⇌ R R 2 3 Butanediol C4H10O2 [extracellular space]. R R  butanediol transport, no gene assigned.
- ATP C10H12N5O13P3 [cytosol] + Cellobiose [extracellular space] + H2O [cytosol] → ADP C10H12N5O10P2 [cytosol] + Cellobiose [cytosol] + H+ [cytosol] + Phosphate [cytosol]. Cellobiose transport via ATP transporter, no gene assigned.
- CO2 [periplasm] ⇌ CO2 [cytosol]. CO2 transporter via diffusion (periplasm), encoded by KPN_SPONT.
- Hydrogen cyanide + Thiosulfate → H+ + Sulfite + Thiocyanate in the periplasm. Cyanide sulfurtransferase (periplasmic) (EC 2.8.1.1), encoded by KPSK_02829.
- ATP C10H12N5O13P3 [cytosol] + L-Cysteine [periplasm] + H2O [cytosol] → ADP C10H12N5O10P2 [cytosol] + L-Cysteine [cytosol] + H+ [cytosol] + Phosphate [cytosol]. L-cysteine uptake via ABC system (periplasm) (EC 3.6.3.21), no gene assigned.
- Diacetyl C4H6O2 [cytosol] + H+ [extracellular space] → Diacetyl C4H6O2 [extracellular space] + H+ [cytosol]. Diacetyl transport out via proton antiport, no gene assigned.
- Ethanol [periplasm] + H+ [periplasm] ⇌ Ethanol [cytosol] + H+ [cytosol]. Ethanol reversible transport via proton symport (periplasm), no gene assigned.
- ATP C10H12N5O13P3 [cytosol] + Iron (Fe3+) [periplasm] + H2O [cytosol] → ADP C10H12N5O10P2 [cytosol] + Iron (Fe3+) [cytosol] + H+ [cytosol] + Phosphate [cytosol]. Iron (III) transport via ABC system (periplasm to cytoplasm) (EC 3.6.3.30), no gene assigned.
- Hydrogen [periplasm] ⇌ Hydrogen [cytosol]. Hydrogen transport diffusion (periplasm), encoded by KPN_SPONT.
- H+ [extracellular space] + Myo-Inositol [extracellular space] ⇌ H+ [cytosol] + Myo-Inositol [cytosol]. Inositol transport in via proton symport, no gene assigned.
- H2O [cytosol] + NMN C11H14N2O8P [periplasm] → H+ [cytosol] + Nicotinamide [cytosol] + Alpha-D-Ribose 5-phosphate [cytosol]. NMN transport via NMN glycohydrolase (periplasm) (EC 3.2.2.14), no gene assigned.
- O2 [periplasm] ⇌ O2 [cytosol]. O2 transport via diffusion (periplasm), encoded by KPN_SPONT.
- H+ [periplasm] + Phenylacetaldehyde [periplasm] ⇌ H+ [cytosol] + Phenylacetaldehyde [cytosol]. Phenylacetaldehyde reversible transport via proton symport (periplasm), no gene assigned.
- H+ [periplasm] + Pyruvate [periplasm] ⇌ H+ [cytosol] + Pyruvate [cytosol]. Pyruvate reversible transport via proton symport (periplasm), no gene assigned.
- H+ [periplasm] + Succinate [cytosol] → H+ [cytosol] + Succinate [periplasm]. Succinate transport out via proton antiport (periplasm), no gene assigned.

Genes: KPN_SPONT, KPSK_00517, KPSK_02829